Rhodosporidium toruloides-GEM_v1.3.0 (ranaabarghout/kinGEMs): genome-scale metabolic model of Rhodotorula toruloides NP11
File rhto_20260813_3923.xml in the GitHub repository ranaabarghout/kinGEMs.

The model has 4129 reactions, 2280 metabolites and 834 genes. Metabolites by compartment: cytoplasm 718, mitochondrion 346, endoplasmic reticulum membrane 208, extracellular 156, peroxisome 131, endoplasmic reticulum 123, mitochondrial membrane 121, lipid particle 118, cell envelope 91, nucleus 73, vacuolar membrane 64, Golgi 53, vacuole 41, Golgi membrane 37.
The model file names no subsystems; reactions are grouped by the subsystem or pathway that their identifiers have in BiGG, VMH, KEGG or MetaCyc, so a group may be only a fragment of its pathway.

Subsystems (reactions, genes):
- Transport: 1569, 129
- Reactions with no subsystem: 976, 255
- Exchange and demand reactions: 449, 0
- Biosynthesis of secondary metabolites: 391, 240
- Biosynthesis of antibiotics: 276, 190
- Biosynthesis of amino acids: 138, 107
- Carbon metabolism: 102, 88
- Purine metabolism: 92, 54
- Pyrimidine metabolism: 79, 35
- Sphingolipid metabolism: 75, 9
- Fatty acid metabolism: 75, 15
- Gluconeogenesis: 71, 52
- Glycolysis: 71, 52
- Biosynthesis of unsaturated fatty acids: 69, 10
- Peroxisome: 68, 16
- Fatty acid degradation: 67, 18
- Fatty acid degradation (mitochondrial): 66, 18
- Cysteine and methionine metabolism: 56, 36
- Pyruvate metabolism: 54, 43
- 2-Oxocarboxylic acid metabolism: 54, 32
- Valine, leucine and isoleucine degradation: 51, 25
- Fatty acid elongation: 42, 8
- Glycine, serine and threonine metabolism: 41, 38
- Glyoxylate and dicarboxylate metabolism: 36, 30
- Terpenoid backbone biosynthesis: 36, 12
- Arginine and proline metabolism: 35, 20
- Alanine, aspartate and glutamate metabolism: 34, 27
- Tyrosine metabolism: 33, 16
- Citrate cycle (TCA cycle): 33, 33
- Aminoacyl-tRNA biosynthesis: 33, 30
- Phenylalanine, tyrosine and tryptophan biosynthesis: 31, 18
- Steroid biosynthesis: 31, 16
- Glutathione metabolism: 30, 26
- Tryptophan metabolism: 27, 23
- Nicotinate and nicotinamide metabolism: 26, 15
- One carbon pool by folate: 26, 18
- Pantothenate and CoA biosynthesis: 25, 17
- Amino sugar and nucleotide sugar metabolism: 24, 28
- Histidine metabolism: 23, 16
- Propanoate metabolism: 23, 22
- Valine, leucine and isoleucine biosynthesis: 22, 12
- Pentose phosphate pathway: 22, 19
- Arginine biosynthesis: 22, 15
- Starch and sucrose metabolism: 20, 21
- Fructose and mannose metabolism: 20, 15
- Lysine degradation: 19, 20
- Sulfur metabolism: 18, 29
- Phenylalanine metabolism: 18, 12
- Pentose and glucuronate interconversions: 18, 17
- beta-Alanine metabolism: 17, 12
- Galactose metabolism: 17, 11
- Lysine biosynthesis: 16, 15
- Porphyrin and chlorophyll metabolism: 16, 18
- Glycerolipid metabolism: 16, 17
- Thiamine metabolism: 15, 11
- Riboflavin metabolism: 14, 10
- Autophagy - yeast: 13, 6
- Butanoate metabolism: 12, 8
- Folate biosynthesis: 12, 8
- Oxidative phosphorylation: 12, 23
- N-Glycan biosynthesis: 12, 11
- Selenocompound metabolism: 11, 11
- Ubiquinone and other terpenoid-quinone biosynthesis: 10, 11
- ABC transporters: 10, 2
- Vitamin B6 metabolism: 9, 5
- Glycerophospholipid metabolism: 8, 6
- Fatty acid biosynthesis: 7, 8
- Nitrogen metabolism: 7, 6
- Inositol phosphate metabolism: 7, 4
- Caretonoid metabolism: 7, 2
- MAPK signaling pathway - yeast: 6, 8
- Synthesis and degradation of ketone bodies: 6, 4
- Glycosylphosphatidylinositol (GPI)-anchor biosynthesis: 5, 5
- Longevity regulating pathway - multiple species: 5, 6
- Meiosis - yeast: 5, 10
- Phosphatidylinositol signaling system: 5, 2
- Lipoic acid metabolism: 5, 3
- Alkane metabolism: 5, 4
- Cofactor and Prosthetic Group Biosynthesis: 4, 4
- Biotin metabolism: 4, 4
- Nucleotide Salvage Pathway: 4, 1
- Lysine metabolism: 4, 13
- C5-Branched dibasic acid metabolism: 3, 3
- Monobactam biosynthesis: 3, 3
- RNA degradation: 3, 2
- Taurine and hypotaurine metabolism: 3, 3
- Sesquiterpenoid and triterpenoid biosynthesis: 3, 2
- Fatty acid synthesis: 3, 1
- Ascorbate and aldarate metabolism: 3, 2
- Chloroalkane and chloroalkene degradation: 3, 1
- superpathway of fatty acid biosynthesis II (plant): 3, 4
- oleate biosynthesis I (plants): 3, 4
- gamma-linolenate biosynthesis II (animals): 3, 4
- Fatty acid activation: 3, 4
- Transport, extracellular: 3, 4
- Atrazine degradation: 2, 2
- Other types of O-glycan biosynthesis: 2, 7
- Various types of N-glycan biosynthesis: 2, 5
- Phosphonate and phosphinate metabolism: 2, 1
- Arabinose Metabolism: 2, 2
- Carbon fixation pathways in prokaryotes: 2, 2
- Carbapenem biosynthesis: 2, 2
- Complex Alcohol Metabolism: 2, 1
- Arachidonic acid metabolism: 2, 1
- Alternate Carbon Metabolism: 2, 3
- Phagosome: 2, 0
- 6-gingerol analog biosynthesis (engineered): 2, 1
- Aromatic Compounds Degradation, Toluene Pathway: 2, 2
- 3.1.2.20: 2, 0
- Transport between c and erm: 2, 0
- Transport between c and ce: 2, 0
- Transport, peroxisome: 2, 3
- Quinone Biosynthesis: 1, 2
- Cell cycle - yeast: 1, 1
- dehydro-D-arabinono-1,4-lactone biosynthesis: 1, 1
- Methionine Metabolism: 1, 1
- Mannose type O-glycan biosynthesis: 1, 3
- Sulfur relay system: 1, 2
- NAD Metabolism: 1, 1
- Alternate Carbon: 1, 1
- Sterol Metabolism: 1, 1
- Transport, Peroxisomal: 1, 0
- type IV lipoteichoic acid biosynthesis (S. pneumoniae): 1, 0
- alginate biosynthesis II (bacterial): 1, 0
- glycerol degradation I: 1, 0
- Transport, Endoplasmic Reticular: 1, 0
- sterol:steryl ester interconversion (yeast): 1, 1
- Glutamate metabolism: 1, 1
- 3-chlorotoluene degradation II: 1, 2
- m-cresol degradation: 1, 2
- Xylene degradation: 1, 2
- Aromatic Compound degradation: 1, 2
- Benzoate degradation: 1, 1
- superoxide radicals degradation: 1, 1
- pyridoxal 5'-phosphate biosynthesis II: 1, 1
- Aminobenzoate degradation: 1, 1
- Methylglyoxal Metabolism: 1, 1
- N6-L-threonylcarbamoyladenosine37-modified tRNA biosynthesis: 1, 1
- Glycolysis / Gluconeogenesis: 1, 1
- Limonene and pinene degradation: 1, 1
- Insect hormone biosynthesis: 1, 1
- Carbohydrates and related molecules: 1, 1
- Fatty acid degradation (peroxisome): 1, 1
- 1.14.19.1: 1, 0

Biomass reaction biomass pseudoreaction: 130 ATP + 130 H2O + 0.28 lipid + 0.00099 riboflavin + 0.02 sulphate + 1e-06 heme a + 0.2 protein + 0.46 carbohydrate + RNA + DNA => 130 ADP + biomass + 130 H+ + 130 phosphate